Pathway: Carbon metabolism - Butyricimonas faecalis
KEGG pathway buy01200
Organism: Butyricimonas faecalis (Prokaryotes > Bacteria > Bacteroidota > Butyricimonas)
Derived from the reference map by orthology, which does not show that the pathway is active here.
Class: Pathway map

Carbon metabolism is the most basic aspect of life. This map presents an overall view of central carbon metabolism, where the number of carbons is shown for each compound denoted by a circle, excluding a cofactor (CoA, CoM, THF, or THMPT) that is replaced by an asterisk. The map contains carbon utilization pathways of glycolysis (map00010), pentose phosphate pathway (map00030), and citrate cycle (map00020), and six known carbon fixation pathways (map00710 and map00720) as well as some pathways of methane metabolism (map00680). The six carbon fixation pathways are: (1) reductive pentose phosphate cycle (Calvin cycle) in plants and cyanobacteria that perform oxygenic photosynthesis, (2) reductive citrate cycle in photosynthetic green sulfur bacteria and some chemolithoautotrophs, (3) 3-hydroxypropionate bi-cycle in photosynthetic green nonsulfur bacteria, two variants of 4-hydroxybutyrate pathways in Crenarchaeota called (4) hydroxypropionate-hydroxybutyrate cycle and (5) dicarboxylate-hydroxybutyrate cycle, and (6) reductive acetyl-CoA pathway in methanogenic bacteria.

Pentose phosphate pathway (Pentose phosphate cycle) (module M00004, complete in this genome)
Step 1: beta-D-Glucose 6-phosphate => D-Glucono-1,5-lactone 6-phosphate. beta-D-Glucose 6-phosphate + NADP+ <=> D-Glucono-1,5-lactone 6-phosphate + NADPH + H+ (R02736, EC 1.1.1.363, 1.1.1.49). Catalysed by glucose-6-phosphate 1-dehydrogenase: zwf (D8S85_18010). Alternatively: beta-D-Glucose 6-phosphate + NAD+ <=> D-Glucono-1,5-lactone 6-phosphate + NADH + H+ (R10907, EC 1.1.1.363). Catalysed by glucose-6-phosphate 1-dehydrogenase: zwf.
Step 2: D-Glucono-1,5-lactone 6-phosphate => 6-Phospho-D-gluconate. D-Glucono-1,5-lactone 6-phosphate + H2O <=> 6-Phospho-D-gluconate (R02035, EC 3.1.1.31). Catalysed by 6-phosphogluconolactonase: pgl (D8S85_06800).
Step 3: 6-Phospho-D-gluconate => D-Ribulose 5-phosphate. 6-Phospho-D-gluconate + NADP+ <=> D-Ribulose 5-phosphate + CO2 + NADPH + H+ (R01528, EC 1.1.1.44). Catalysed by 6-phosphogluconate dehydrogenase: gnd (D8S85_18005). Alternatively: 6-Phospho-D-gluconate + NAD+ <=> D-Ribulose 5-phosphate + CO2 + NADH + H+ (R10221, EC 1.1.1.343). Catalysed by 6-phosphogluconate dehydrogenase: gnd.
Step 4: D-Ribulose 5-phosphate <=> D-Xylulose 5-phosphate (R01529, EC 5.1.3.1). Catalysed by ribulose-phosphate 3-epimerase: D8S85_02050.
Step 5: From the product of step 3: D-Ribulose 5-phosphate <=> D-Ribose 5-phosphate. D-Ribose 5-phosphate <=> D-Ribulose 5-phosphate (R01056, EC 5.3.1.6). Catalysed by ribose 5-phosphate isomerase B: rpiB (D8S85_11090).
Step 6: D-Ribose 5-phosphate + D-Xylulose 5-phosphate <=> Sedoheptulose 7-phosphate + D-Glyceraldehyde 3-phosphate. Sedoheptulose 7-phosphate + D-Glyceraldehyde 3-phosphate <=> D-Ribose 5-phosphate + D-Xylulose 5-phosphate (R01641, EC 2.2.1.1). Catalysed by transketolase: D8S85_01905.
Step 7: Sedoheptulose 7-phosphate + D-Glyceraldehyde 3-phosphate <=> D-Erythrose 4-phosphate + D-Fructose 6-phosphate (R08575, EC 2.2.1.2). Catalysed by transaldolase: fsa (D8S85_18520).
Step 8: D-Erythrose 4-phosphate + D-Xylulose 5-phosphate <=> D-Fructose 6-phosphate + D-Glyceraldehyde 3-phosphate. D-Fructose 6-phosphate + D-Glyceraldehyde 3-phosphate <=> D-Erythrose 4-phosphate + D-Xylulose 5-phosphate (R01067, EC 2.2.1.1). Catalysed by transketolase: D8S85_01905.
Step 9: D-Fructose 6-phosphate <=> alpha-D-Glucose 6-phosphate. alpha-D-Glucose 6-phosphate <=> D-Fructose 6-phosphate (R13199, EC 5.3.1.9). Catalysed by glucose-6-phosphate isomerase: D8S85_01380.
Step 10: alpha-D-Glucose 6-phosphate <=> beta-D-Glucose 6-phosphate (R02739, EC 5.3.1.9). Catalysed by glucose-6-phosphate isomerase: D8S85_01380.

Glycolysis (Embden-Meyerhof pathway), glucose => pyruvate (module M00001, complete in this genome)
Step 1: alpha-D-Glucose => alpha-D-Glucose 6-phosphate. ATP + alpha-D-Glucose <=> ADP + alpha-D-Glucose 6-phosphate (R01786, EC 2.7.1.2). Catalysed by glucokinase: D8S85_06890, D8S85_08655.
Step 2: alpha-D-Glucose 6-phosphate <=> D-Fructose 6-phosphate. Reaction R13199 (D8S85_01380), as in step 9 of module M00004.
Step 3: D-Fructose 6-phosphate => D-Fructose 1,6-bisphosphate. ATP + D-Fructose 6-phosphate <=> ADP + D-Fructose 1,6-bisphosphate (R00756, EC 2.7.1.11). Catalysed by 6-phosphofructokinase 1: pfkA (D8S85_20900); ATP-dependent phosphofructokinase / diphosphate-dependent phosphofructokinase: D8S85_18485.
Step 4: D-Fructose 1,6-bisphosphate <=> Glycerone phosphate + D-Glyceraldehyde 3-phosphate (R01068, EC 4.1.2.13). Catalysed by fructose-bisphosphate aldolase, class II: D8S85_10740; fructose-bisphosphate aldolase, class I: D8S85_19890.
Step 5: Glycerone phosphate <=> D-Glyceraldehyde 3-phosphate. D-Glyceraldehyde 3-phosphate <=> Glycerone phosphate (R01015, EC 5.3.1.1). Catalysed by triosephosphate isomerase (TIM): D8S85_00955.
Step 6: D-Glyceraldehyde 3-phosphate <=> 3-Phospho-D-glyceroyl phosphate. D-Glyceraldehyde 3-phosphate + Orthophosphate + NAD+ <=> 3-Phospho-D-glyceroyl phosphate + NADH + H+ (R01061, EC 1.2.1.12). Catalysed by glyceraldehyde 3-phosphate dehydrogenase (phosphorylating): gap (D8S85_07000).
Step 7: 3-Phospho-D-glyceroyl phosphate <=> 3-Phospho-D-glycerate. ATP + 3-Phospho-D-glycerate <=> ADP + 3-Phospho-D-glyceroyl phosphate (R01512, EC 2.7.2.3). Catalysed by phosphoglycerate kinase: pgk (D8S85_11115).
Step 8: 3-Phospho-D-glycerate <=> 2-Phospho-D-glycerate. 2-Phospho-D-glycerate <=> 3-Phospho-D-glycerate (R01518, EC 5.4.2.11, 5.4.2.12). Catalysed by 2,3-bisphosphoglycerate-dependent phosphoglycerate mutase: D8S85_20985; 2,3-bisphosphoglycerate-independent phosphoglycerate mutase: D8S85_16945; 2,3-bisphosphoglycerate-dependent phosphoglycerate mutase: D8S85_10815.
Step 9: 2-Phospho-D-glycerate <=> Phosphoenolpyruvate. 2-Phospho-D-glycerate <=> Phosphoenolpyruvate + H2O (R00658, EC 4.2.1.11). Catalysed by enolase 1/2/3: D8S85_15000.
Step 10: Phosphoenolpyruvate => Pyruvate. ATP + Pyruvate <=> ADP + Phosphoenolpyruvate (R00200, EC 2.7.1.40). Catalysed by pyruvate kinase: pyk (D8S85_07355).

Glycine cleavage system (module M00621, complete in this genome)
Step 1: Glycine + Lipoylprotein <=> [Protein]-S8-aminomethyldihydrolipoyllysine + CO2 (R03425, EC 1.4.4.2). Catalysed by glycine cleavage system P protein (glycine dehydrogenase): gcvP (D8S85_16970).
Step 2: [Protein]-S8-aminomethyldihydrolipoyllysine + Tetrahydrofolate <=> Dihydrolipoylprotein + 5,10-Methylenetetrahydrofolate + Ammonia (R04125, EC 2.1.2.10). Catalysed by glycine cleavage system T protein (aminomethyltransferase): gcvT (D8S85_18575).
Step 3: Dihydrolipoylprotein => Lipoylprotein. Dihydrolipoylprotein + NAD+ <=> Lipoylprotein + NADH + H+ (R03815, EC 1.8.1.4). Catalysed by dihydrolipoyl dehydrogenase: lpdA (D8S85_18150).
Step 4: From the substrate of step 2: Glycine + Tetrahydrofolate => Ammonia + 5,10-Methylenetetrahydrofolate. Glycine + Tetrahydrofolate + NAD+ <=> 5,10-Methylenetetrahydrofolate + Ammonia + CO2 + NADH + H+ (R01221, EC 1.4.1.27). Catalysed by glycine cleavage system P protein (glycine dehydrogenase): gcvP; dihydrolipoyl dehydrogenase: lpdA; glycine cleavage system T protein (aminomethyltransferase): gcvT; glycine cleavage system H protein: gcvH (D8S85_05715).

Pyruvate oxidation, pyruvate => acetyl-CoA (module M00307, complete in this genome)
Step 1: Pyruvate + Thiamin diphosphate => 2-(alpha-Hydroxyethyl)thiamine diphosphate. Reaction R00014. No gene is listed for this step.
Step 2: 2-(alpha-Hydroxyethyl)thiamine diphosphate + Enzyme N6-(lipoyl)lysine => [Dihydrolipoyllysine-residue acetyltransferase] S-acetyldihydrolipoyllysine + Thiamin diphosphate. Reaction R03270. No gene is listed for this step.
Step 3: [Dihydrolipoyllysine-residue acetyltransferase] S-acetyldihydrolipoyllysine => Acetyl-CoA + Enzyme N6-(dihydrolipoyl)lysine. Reaction R02569. No gene is listed for this step.
- Alternative to steps 1-3: Pyruvate => Acetyl-CoA. Pyruvate + CoA + NAD+ <=> Acetyl-CoA + CO2 + NADH + H+ (R00209, EC 1.2.1.104). Catalysed by dihydrolipoyl dehydrogenase: lpdA. Alternatively: 2 Reduced ferredoxin + Acetyl-CoA + CO2 + 2 H+ <=> 2 Oxidized ferredoxin + Pyruvate + CoA (R01196, EC 1.2.7.1, 1.2.7.11). Catalysed by 2-oxoglutarate/2-oxoacid ferredoxin oxidoreductase subunit alpha: vorB (D8S85_09180), D8S85_09715; 2-oxoglutarate/2-oxoacid ferredoxin oxidoreductase subunit beta: D8S85_09185, D8S85_09710; pyruvate-ferredoxin/flavodoxin oxidoreductase: nifJ (D8S85_08290). Alternatively: Pyruvate + CoA + Oxidized flavodoxin <=> Acetyl-CoA + CO2 + Reduced flavodoxin (R10866, EC 1.2.8.1). Catalysed by pyruvate-ferredoxin/flavodoxin oxidoreductase: nifJ.
Step 4: Enzyme N6-(dihydrolipoyl)lysine => Enzyme N6-(lipoyl)lysine. Enzyme N6-(dihydrolipoyl)lysine + NAD+ <=> Enzyme N6-(lipoyl)lysine + NADH + H+ (R07618, EC 1.8.1.4). Catalysed by dihydrolipoyl dehydrogenase: lpdA.

Phosphate acetyltransferase-acetate kinase pathway, acetyl-CoA => acetate (module M00579, complete in this genome)
Step 1: Acetyl-CoA <=> Acetyl phosphate. Acetyl-CoA + Orthophosphate <=> CoA + Acetyl phosphate (R00230, EC 2.3.1.8). Catalysed by phosphate acetyltransferase: pta (D8S85_03400).
Step 2: Acetyl phosphate <=> Acetate. ATP + Acetate <=> ADP + Acetyl phosphate (R00315, EC 2.7.2.1). Catalysed by acetate kinase: D8S85_03405.

Reductive pentose phosphate cycle (Calvin cycle) (module M00165, partly present)
Step 1: CO2 + D-Ribulose 1,5-bisphosphate => 3-Phospho-D-glycerate. Reaction R00024. No gene is listed for this step.
Step 2: 3-Phospho-D-glycerate <=> 3-Phospho-D-glyceroyl phosphate. Reaction R01512 (pgk), as in step 7 of module M00001.
Step 3: 3-Phospho-D-glyceroyl phosphate <=> D-Glyceraldehyde 3-phosphate. Reaction R01061 (gap), as in step 6 of module M00001.
Step 4: D-Glyceraldehyde 3-phosphate <=> Glycerone phosphate. Reaction R01015 (D8S85_00955), as in step 5 of module M00001.
Step 5: D-Glyceraldehyde 3-phosphate + Glycerone phosphate <=> D-Fructose 1,6-bisphosphate. Reaction R01068 (D8S85_10740, D8S85_19890), as in step 4 of module M00001.
Step 6: D-Fructose 1,6-bisphosphate => D-Fructose 6-phosphate. D-Fructose 1,6-bisphosphate + H2O <=> D-Fructose 6-phosphate + Orthophosphate (R00762, EC 3.1.3.11). Catalysed by fructose-1,6-bisphosphatase I: D8S85_14550.
Step 7: D-Fructose 6-phosphate + D-Glyceraldehyde 3-phosphate <=> D-Erythrose 4-phosphate + D-Xylulose 5-phosphate. Reaction R01067 (D8S85_01905), as in step 8 of module M00004.
Step 8: D-Erythrose 4-phosphate + Glycerone phosphate => Sedoheptulose 1,7-bisphosphate. Sedoheptulose 1,7-bisphosphate <=> Glycerone phosphate + D-Erythrose 4-phosphate (R01829, EC 4.1.2.13). Catalysed by fructose-bisphosphate aldolase, class II: D8S85_10740; fructose-bisphosphate aldolase, class I: D8S85_19890.
Step 9: From the product of step 7: D-Erythrose 4-phosphate + D-Fructose 6-phosphate <=> Sedoheptulose 7-phosphate + D-Glyceraldehyde 3-phosphate. Reaction R08575 (fsa), as in step 7 of module M00004.
Step 10: From the product of step 8: Sedoheptulose 1,7-bisphosphate => Sedoheptulose 7-phosphate. Reaction R01845. No gene is listed for this step.
Step 11: Sedoheptulose 7-phosphate + D-Glyceraldehyde 3-phosphate <=> D-Ribose 5-phosphate + D-Xylulose 5-phosphate. Reaction R01641 (D8S85_01905), as in step 6 of module M00004.
Step 12: D-Ribose 5-phosphate <=> D-Ribulose 5-phosphate. Reaction R01056 (rpiB), as in step 5 of module M00004.
Step 13: From the product of step 11: D-Xylulose 5-phosphate <=> D-Ribulose 5-phosphate. Reaction R01529 (D8S85_02050), as in step 4 of module M00004.
Step 14: D-Ribulose 5-phosphate => D-Ribulose 1,5-bisphosphate. Reaction R01523. No gene is listed for this step.

Reductive citrate cycle (Arnon-Buchanan cycle) (module M00173, partly present)
Step 1: Acetyl-CoA <=> Pyruvate. Reaction R01196 (vorB, D8S85_09715, D8S85_09185, D8S85_09710, nifJ), as in the alternative to steps 1-3 of module M00307. Alternatively: Reaction R10866 (nifJ), as in the alternative to steps 1-3 of module M00307.
Step 2: Pyruvate => Phosphoenolpyruvate. ATP + Pyruvate + Orthophosphate <=> AMP + Phosphoenolpyruvate + Diphosphate (R00206, EC 2.7.9.1). Catalysed by pyruvate, orthophosphate dikinase: D8S85_08595.
Step 3: Phosphoenolpyruvate => Oxaloacetate. Reaction R00345. No gene is listed for this step.
- Alternative to steps 2-3: Pyruvate => Oxaloacetate. ATP + Pyruvate + HCO3- <=> ADP + Orthophosphate + Oxaloacetate (R00344, EC 6.4.1.1). Catalysed by pyruvate carboxylase subunit B: D8S85_06675.
Step 4: Oxaloacetate <=> (S)-Malate. (S)-Malate + NAD+ <=> Oxaloacetate + NADH + H+ (R00342, EC 1.1.1.37). Catalysed by malate dehydrogenase: mdh (D8S85_09015).
Step 5: (S)-Malate <=> Fumarate. (S)-Malate <=> Fumarate + H2O (R01082, EC 4.2.1.2). Catalysed by fumarate hydratase, class I: D8S85_06495.
Step 6: Fumarate <=> Succinate. Quinone + Succinate <=> Hydroquinone + Fumarate (R02164, EC 1.3.5.1). Catalysed by succinate dehydrogenase flavoprotein subunit: D8S85_18235; succinate dehydrogenase iron-sulfur subunit: D8S85_18230; succinate dehydrogenase cytochrome b subunit: D8S85_18240.
Step 7: Succinate <=> Succinyl-CoA. Reaction R00405. No gene is listed for this step.
Step 8: Succinyl-CoA <=> 2-Oxoglutarate. 2 Reduced ferredoxin + Succinyl-CoA + CO2 + 2 H+ <=> 2 Oxidized ferredoxin + 2-Oxoglutarate + CoA (R01197, EC 1.2.7.11, 1.2.7.3). Catalysed by 2-oxoglutarate/2-oxoacid ferredoxin oxidoreductase subunit alpha: vorB, D8S85_09715; 2-oxoglutarate/2-oxoacid ferredoxin oxidoreductase subunit beta: D8S85_09185, D8S85_09710; 2-oxoglutarate ferredoxin oxidoreductase subunit delta: D8S85_09175; 2-oxoglutarate ferredoxin oxidoreductase subunit gamma: D8S85_09190.
Step 9: 2-Oxoglutarate <=> Isocitrate. Reaction R00267. No gene is listed for this step.
Step 10: Isocitrate => cis-Aconitate. Reaction R01900. No gene is listed for this step.
Step 11: cis-Aconitate => Citrate. Reaction R01325. No gene is listed for this step.
Step 12: Citrate => (3S)-Citryl-CoA. Reaction R01322. No gene is listed for this step.
Step 13: (3S)-Citryl-CoA => Oxaloacetate + Acetyl-CoA. Reaction R00354. No gene is listed for this step.

Serine biosynthesis, glycerate-3P => serine (module M00020, partly present)
Step 1: 3-Phospho-D-glycerate => 3-Phosphonooxypyruvate. 3-Phospho-D-glycerate + NAD+ <=> 3-Phosphonooxypyruvate + NADH + H+ (R01513, EC 1.1.1.95). Catalysed by D-3-phosphoglycerate dehydrogenase / 2-oxoglutarate reductase: D8S85_18585.
Step 2: 3-Phosphonooxypyruvate => O-Phospho-L-serine. O-Phospho-L-serine + 2-Oxoglutarate <=> 3-Phosphonooxypyruvate + L-Glutamate (R04173, EC 2.6.1.52). Catalysed by phosphoserine aminotransferase: serC (D8S85_18580).
Step 3: O-Phospho-L-serine => L-Serine. Reaction R00582. No gene is listed for this step.

Propanoyl-CoA metabolism, propanoyl-CoA => succinyl-CoA (module M00741, partly present)
Step 1: Propanoyl-CoA => (S)-Methylmalonyl-CoA. Reaction R01859. No gene is listed for this step.
Step 2: (S)-Methylmalonyl-CoA => (R)-Methylmalonyl-CoA. (R)-Methylmalonyl-CoA <=> (S)-Methylmalonyl-CoA (R02765, EC 5.1.99.1). Catalysed by methylmalonyl-CoA/ethylmalonyl-CoA epimerase: mce (D8S85_00830).
Step 3: (R)-Methylmalonyl-CoA <=> Succinyl-CoA (R00833, EC 5.4.99.2). Catalysed by methylmalonyl-CoA mutase: mutA (D8S85_12690), D8S85_12695.

Further reactions
- Acetyl-CoA => Malonyl-CoA. ATP + Acetyl-CoA + HCO3- <=> ADP + Orthophosphate + Malonyl-CoA (R00742, EC 6.4.1.2). Catalysed by acetyl-CoA carboxylase, biotin carboxylase subunit: D8S85_11170.
- Succinyl-CoA => Succinate semialdehyde. Succinyl-CoA + NADPH + H+ <=> Succinate semialdehyde + NADP+ + CoA (R09280, EC 1.2.1.76). Catalysed by succinate-semialdehyde dehydrogenase: D8S85_11140.
- 4-Hydroxybutyryl-CoA <=> Crotonoyl-CoA. 4-Hydroxybutyryl-CoA <=> Crotonoyl-CoA + H2O (R10782, EC 4.2.1.120). Catalysed by 4-hydroxybutyryl-CoA dehydratase / vinylacetyl-CoA-Delta-isomerase: D8S85_11120.
- Crotonoyl-CoA <=> (S)-3-Hydroxybutanoyl-CoA. (S)-3-Hydroxybutanoyl-CoA <=> Crotonoyl-CoA + H2O (R03026, EC 4.2.1.150). Catalysed by short-chain-enoyl-CoA hydratase: D8S85_10405.
- Acetoacetyl-CoA <=> Acetyl-CoA. 2 Acetyl-CoA <=> CoA + Acetoacetyl-CoA (R00238, EC 2.3.1.9). Catalysed by acetyl-CoA C-acetyltransferase: D8S85_10260.
- (2S)-Ethylmalonyl-CoA <=> (2R)-Ethylmalonyl-CoA (R09979, EC 5.1.99.1). Catalysed by methylmalonyl-CoA/ethylmalonyl-CoA epimerase: mce.
- Hydrogen peroxide => Oxygen. 2 Hydrogen peroxide <=> Oxygen + 2 H2O (R00009, EC 1.11.1.6). Catalysed by catalase: D8S85_09525.
- Glycine => L-Serine. 5,10-Methylenetetrahydrofolate + Glycine + H2O <=> Tetrahydrofolate + L-Serine (R00945, EC 2.1.2.1). Catalysed by glycine hydroxymethyltransferase: D8S85_02895.
- Coenzyme M 7-mercaptoheptanoylthreonine-phosphate heterodisulfide => Coenzyme B + Coenzyme M. Coenzyme B + Coenzyme M + 2 Oxidized ferredoxin <=> Coenzyme M 7-mercaptoheptanoylthreonine-phosphate heterodisulfide + 2 Reduced ferredoxin + 2 H+ (R11931, EC 1.8.7.3). Catalysed by heterodisulfide reductase subunit A2: D8S85_20540; heterodisulfide reductase subunit B2: D8S85_20545; heterodisulfide reductase subunit C2: D8S85_20550.
- Coenzyme M 7-mercaptoheptanoylthreonine-phosphate heterodisulfide => Coenzyme B + Coenzyme M. Coenzyme B + Coenzyme M + 2 Coenzyme F420 + 2 Reduced ferredoxin + 2 H+ <=> Coenzyme M 7-mercaptoheptanoylthreonine-phosphate heterodisulfide + 2 Reduced coenzyme F420 + 2 Oxidized ferredoxin (R11928, EC 1.8.98.4). Catalysed by heterodisulfide reductase subunit A2: D8S85_20540; heterodisulfide reductase subunit B2: D8S85_20545; heterodisulfide reductase subunit C2: D8S85_20550.
- Coenzyme M 7-mercaptoheptanoylthreonine-phosphate heterodisulfide => Coenzyme B + Coenzyme M. Coenzyme B + Coenzyme M + 2 Reduced ferredoxin + 2 H+ <=> Coenzyme M 7-mercaptoheptanoylthreonine-phosphate heterodisulfide + 2 Oxidized ferredoxin + 2 Hydrogen (R11943, EC 1.8.98.5). Catalysed by heterodisulfide reductase subunit A2: D8S85_20540; heterodisulfide reductase subunit B2: D8S85_20545; heterodisulfide reductase subunit C2: D8S85_20550.
- Coenzyme M 7-mercaptoheptanoylthreonine-phosphate heterodisulfide => Coenzyme B + Coenzyme M. Coenzyme B + Coenzyme M + 2 Reduced ferredoxin + 2 CO2 + 2 H+ <=> Coenzyme M 7-mercaptoheptanoylthreonine-phosphate heterodisulfide + 2 Oxidized ferredoxin + 2 Formate (R11944, EC 1.8.98.6). Catalysed by heterodisulfide reductase subunit A2: D8S85_20540; heterodisulfide reductase subunit B2: D8S85_20545; heterodisulfide reductase subunit C2: D8S85_20550.
- Formate + Tetrahydrofolate => 10-Formyltetrahydrofolate. Tetrahydrofolate + Formate + ATP <=> ADP + Orthophosphate + 10-Formyltetrahydrofolate (R00943, EC 6.3.4.3). Catalysed by formate--tetrahydrofolate ligase: D8S85_02570.
- 10-Formyltetrahydrofolate => 5,10-Methenyltetrahydrofolate. 5,10-Methenyltetrahydrofolate + H2O <=> 10-Formyltetrahydrofolate + H+ (R01655, EC 3.5.4.9). Catalysed by methylenetetrahydrofolate dehydrogenase (NADP+) / methenyltetrahydrofolate cyclohydrolase: folD (D8S85_08570).
- 5,10-Methenyltetrahydrofolate => 5,10-Methylenetetrahydrofolate. 5,10-Methylenetetrahydrofolate + NADP+ <=> 5,10-Methenyltetrahydrofolate + NADPH (R01220, EC 1.5.1.5). Catalysed by methylenetetrahydrofolate dehydrogenase (NADP+) / methenyltetrahydrofolate cyclohydrolase: folD.
- 5,10-Methylenetetrahydrofolate => 5-Methyltetrahydrofolate. 5-Methyltetrahydrofolate + NAD+ <=> 5,10-Methylenetetrahydrofolate + NADH + H+ (R07168, EC 1.5.1.54). Catalysed by methylenetetrahydrofolate reductase (NADH): metF (D8S85_03070).
- Propanoyl-CoA => Propenoyl-CoA. Electron-transferring flavoprotein + Propanoyl-CoA <=> Reduced electron-transferring flavoprotein + Propenoyl-CoA (R04432, EC 1.3.8.1). Catalysed by butyryl-CoA dehydrogenase: D8S85_10265.
- Oxaloacetate => Phosphoenolpyruvate. ATP + Oxaloacetate <=> ADP + Phosphoenolpyruvate + CO2 (R00341, EC 4.1.1.49). Catalysed by phosphoenolpyruvate carboxykinase (ATP): pckA (D8S85_17190).
- L-Serine => O-Acetyl-L-serine. L-Serine + Acetyl-CoA <=> O-Acetyl-L-serine + CoA (R00586, EC 2.3.1.30). Catalysed by serine O-acetyltransferase: D8S85_03815, D8S85_16540.
- D-Ribose 5-phosphate <=> 5-Phospho-alpha-D-ribose 1-diphosphate. ATP + D-Ribose 5-phosphate <=> AMP + 5-Phospho-alpha-D-ribose 1-diphosphate (R01049, EC 2.7.6.1). Catalysed by ribose-phosphate pyrophosphokinase: D8S85_13850.
- Succinate semialdehyde <=> 4-Hydroxybutanoic acid. 4-Hydroxybutanoic acid + NAD+ <=> Succinate semialdehyde + NADH + H+ (R01644, EC 1.1.1.61). Catalysed by 4-hydroxybutyrate dehydrogenase: D8S85_11135.
- 4-Hydroxybutanoic acid <=> 4-Hydroxybutyryl-CoA. 4-Hydroxybutanoic acid + Acetyl-CoA <=> 4-Hydroxybutyryl-CoA + Acetate (R05336, EC 2.8.3.-). Catalysed by 4-hydroxybutyrate CoA-transferase: D8S85_11130.
- Butanoyl-CoA => Crotonoyl-CoA. Butanoyl-CoA + FAD <=> FADH2 + Crotonoyl-CoA (R01175, EC 1.3.8.1). Catalysed by butyryl-CoA dehydrogenase: D8S85_10265.
- (S)-3-Hydroxybutanoyl-CoA <=> Acetoacetyl-CoA. (S)-3-Hydroxybutanoyl-CoA + NADP+ <=> Acetoacetyl-CoA + NADPH + H+ (R01976, EC 1.1.1.157). Catalysed by 3-hydroxybutyryl-CoA dehydrogenase: D8S85_10400.
- 2-Oxoglutarate => Succinyl-CoA. 2-Oxoglutarate + CoA + NAD+ <=> Succinyl-CoA + CO2 + NADH + H+ (R08549, EC 1.2.1.105). Catalysed by dihydrolipoyl dehydrogenase: lpdA.
- alpha-D-Glucose 6-phosphate <=> beta-D-Fructose 6-phosphate (R02740, EC 5.3.1.9). Catalysed by glucose-6-phosphate isomerase: D8S85_01380.
- L-Serine => Ammonia + Pyruvate. L-Serine <=> Pyruvate + Ammonia (R00220, EC 4.3.1.17). Catalysed by L-serine dehydratase: D8S85_01370.
- Ammonia => Carbamoyl phosphate. ATP + Ammonia + HCO3- <=> ADP + Carbamoyl phosphate + H2O (R00150, EC 2.7.2.2). Catalysed by carbamate kinase: D8S85_18560.

Modules complete in this genome
- Glycolysis, core module involving three-carbon compounds (M00002)
- Pentose phosphate pathway (Pentose phosphate cycle) (M00004)
- PRPP biosynthesis, ribose-5P => PRPP (M00005)
- Pentose phosphate pathway, oxidative phase, glucose-6P => ribulose-5P (M00006)
- Glycolysis (Embden-Meyerhof pathway), glucose => pyruvate (M00001)
- Pentose phosphate pathway, non-oxidative phase, fructose-6P => ribose-5P (M00007)
- Glycine cleavage system (M00621)
- Phosphate acetyltransferase-acetate kinase pathway, acetyl-CoA => acetate (M00579)
- Pyruvate oxidation, pyruvate => acetyl-CoA (M00307)
